# Metabolic pathways - Saccharothrix syringae (part 10 of 10)
KEGG pathway ssyi01100
Organism: Saccharothrix syringae (Prokaryotes > Bacteria > Actinomycetota > Saccharothrix)
Genes are placed on KEGG's reference pathway by orthology. The organism may not use every step.

## Further reactions
Deoxycytidine <=> Deoxyuridine. Deoxycytidine + H2O <=> Deoxyuridine + Ammonia (R02485, EC 3.5.4.5). Catalysed by cytidine deaminase: EKG83_05925, EKG83_09820, EKG83_43020.
Deoxyuridine <=> dUMP. ATP + Deoxyuridine <=> ADP + dUMP (R02099, EC 2.7.1.21). Catalysed by thymidine kinase: EKG83_23975.
Deoxyuridine <=> dUMP. dUMP + H2O <=> Deoxyuridine + Orthophosphate (R02102, EC 3.1.3.5, 3.1.3.-). Catalysed by 5'-nucleotidase: EKG83_00795; 5'-nucleotidase: EKG83_02480; 5'/3'-nucleotidase: EKG83_24305; pyrimidine 5'-nucleotidase: EKG83_31625.
Deoxyuridine <=> Uracil. Deoxyuridine + Orthophosphate <=> Uracil + 2-Deoxy-D-ribose 1-phosphate (R02484, EC 2.4.2.4, 2.4.2.1). Catalysed by thymidine phosphorylase: EKG83_43015; purine-nucleoside phosphorylase: EKG83_42820.
(R)-S-Lactoylglutathione <=> Methylglyoxal. (R)-S-Lactoylglutathione <=> Glutathione + Methylglyoxal (R02530, EC 4.4.1.5). Catalysed by lactoylglutathione lyase: EKG83_27355.
Prostaglandin F2alpha <=> Prostaglandin E2. Prostaglandin F2alpha + NADP+ <=> Prostaglandin E2 + NADPH + H+ (R02581, EC 1.1.1.184, 1.1.1.189). Catalysed by carbonyl reductase 1: EKG83_20765.
beta-D-Fructose 6-phosphate <=> alpha-D-Glucose 6-phosphate. alpha-D-Glucose 6-phosphate <=> beta-D-Fructose 6-phosphate (R02740, EC 5.3.1.9). Catalysed by glucose-6-phosphate isomerase: EKG83_35670.
2-Deoxy-D-ribose 5-phosphate <=> D-Glyceraldehyde 3-phosphate. 2-Deoxy-D-ribose 5-phosphate <=> D-Glyceraldehyde 3-phosphate + Acetaldehyde (R01066, EC 4.1.2.4). Catalysed by deoxyribose-phosphate aldolase: deoC (EKG83_42920).
2-Deoxy-D-ribose 5-phosphate <=> Deoxyribose. 2-Deoxy-D-ribose 5-phosphate + ADP <=> Deoxyribose + ATP (R02750, EC 2.7.1.15). Catalysed by ribokinase: EKG83_12010, EKG83_46400.
3-Oxoacyl-[acyl-carrier protein] <=> (3R)-3-Hydroxyacyl-[acyl-carrier protein]. (3R)-3-Hydroxyacyl-[acyl-carrier protein] + NADP+ <=> 3-Oxoacyl-[acyl-carrier protein] + NADPH + H+ (R02767, EC 1.1.1.100). Catalysed by 3-oxoacyl-[acyl-carrier protein] reductase: EKG83_09520, EKG83_17810, EKG83_21145, EKG83_27775, EKG83_29850, EKG83_32035, EKG83_35235, EKG83_39195, EKG83_45950.
UDP-N-acetylmuramoyl-L-alanine <=> UDP-N-acetylmuramoyl-L-alanyl-D-glutamate. ATP + UDP-N-acetylmuramoyl-L-alanine + D-Glutamate <=> ADP + Orthophosphate + UDP-N-acetylmuramoyl-L-alanyl-D-glutamate (R02783, EC 6.3.2.9). Catalysed by UDP-N-acetylmuramoylalanine--D-glutamate ligase: murD (EKG83_38765).
UDP-N-acetylmuramoyl-L-alanyl-gamma-D-glutamyl-L-lysine <=> UDPMurNAc(oyl-L-Ala-D-gamma-Glu-L-Lys-D-Ala-D-Ala). ATP + UDP-N-acetylmuramoyl-L-alanyl-gamma-D-glutamyl-L-lysine + D-Alanyl-D-alanine <=> ADP + Orthophosphate + UDPMurNAc(oyl-L-Ala-D-gamma-Glu-L-Lys-D-Ala-D-Ala) (R04573, EC 6.3.2.10). Catalysed by UDP-N-acetylmuramoyl-tripeptide--D-alanyl-D-alanine ligase: murF.
UDPMurNAc(oyl-L-Ala-D-gamma-Glu-L-Lys-D-Ala-D-Ala) <=> MurAc(oyl-L-Ala-D-gamma-Glu-L-Lys-D-Ala-D-Ala)-diphospho-undecaprenol. UDPMurNAc(oyl-L-Ala-D-gamma-Glu-L-Lys-D-Ala-D-Ala) + di-trans,poly-cis-Undecaprenyl phosphate <=> UMP + MurAc(oyl-L-Ala-D-gamma-Glu-L-Lys-D-Ala-D-Ala)-diphospho-undecaprenol (R05629, EC 2.7.8.13). Catalysed by phospho-N-acetylmuramoyl-pentapeptide-transferase: EKG83_38770.
MurAc(oyl-L-Ala-D-gamma-Glu-L-Lys-D-Ala-D-Ala)-diphospho-undecaprenol <=> Undecaprenyl-diphospho-N-acetylmuramoyl-(N-acetylglucosamine)-L-alanyl-gamma-D-glutamyl-L-lysyl-D-alanyl-D-alanine. MurAc(oyl-L-Ala-D-gamma-Glu-L-Lys-D-Ala-D-Ala)-diphospho-undecaprenol + UDP-N-acetyl-alpha-D-glucosamine <=> Undecaprenyl-diphospho-N-acetylmuramoyl-(N-acetylglucosamine)-L-alanyl-gamma-D-glutamyl-L-lysyl-D-alanyl-D-alanine + UDP (R05662, EC 2.4.1.227). Catalysed by UDP-N-acetylglucosamine--N-acetylmuramyl-(pentapeptide) pyrophosphoryl-undecaprenol N-acetylglucosamine transferase: EKG83_26420, murG.
Undecaprenyl-diphospho-N-acetylmuramoyl-(N-acetylglucosamine)-L-alanyl-gamma-D-glutamyl-L-lysyl-D-alanyl-D-alanine <=> Undecaprenyl-diphospho-N-acetylmuramoyl-(N-acetylglucosamine)-L-alanyl-D-isoglutaminyl-L-lysyl-D-alanyl-D-alanine. ATP + Undecaprenyl-diphospho-N-acetylmuramoyl-(N-acetylglucosamine)-L-alanyl-gamma-D-glutamyl-L-lysyl-D-alanyl-D-alanine + Ammonia <=> ADP + Orthophosphate + Undecaprenyl-diphospho-N-acetylmuramoyl-(N-acetylglucosamine)-L-alanyl-D-isoglutaminyl-L-lysyl-D-alanyl-D-alanine (R05030, EC 6.3.5.13). Catalysed by lipid II isoglutaminyl synthase (glutamine-hydrolysing): EKG83_06080; lipid II isoglutaminyl synthase (glutamine-hydrolysing): EKG83_06085.
XTP <=> Xanthosine 5'-phosphate. XTP + H2O <=> Xanthosine 5'-phosphate + Diphosphate (R02720, EC 3.6.1.66). Catalysed by XTP/dITP diphosphohydrolase: rdgB.
5-Hydroxyindoleacetaldehyde <=> Serotonin. Serotonin + H2O + Oxygen <=> 5-Hydroxyindoleacetaldehyde + Ammonia + Hydrogen peroxide (R02908, EC 1.4.3.4). Catalysed by monoamine oxidase: EKG83_18535, EKG83_20375.
Pantetheine <=> Pantetheine 4'-phosphate. ATP + Pantetheine <=> ADP + Pantetheine 4'-phosphate (R02971, EC 2.7.1.33). Catalysed by type III pantothenate kinase: EKG83_01725.
UDP-N-acetylmuramoyl-L-alanine <=> UDP-N-acetylmuramate. ATP + UDP-N-acetylmuramate + L-Alanine <=> ADP + Orthophosphate + UDP-N-acetylmuramoyl-L-alanine (R03193, EC 6.3.2.8). Catalysed by UDP-N-acetylmuramate--alanine ligase: EKG83_38750.
O-Acetyl-L-homoserine <=> L-Cystathionine. O-Acetyl-L-homoserine + L-Cysteine <=> L-Cystathionine + Acetate (R03217, EC 2.5.1.48). Catalysed by cystathionine gamma-synthase: EKG83_03700, EKG83_32360.
4-Trimethylammoniobutanal <=> 4-Trimethylammoniobutanoate. 4-Trimethylammoniobutanal + NAD+ + H2O <=> 4-Trimethylammoniobutanoate + NADH + H+ (R03283, EC 1.2.1.3). Catalysed by aldehyde dehydrogenase (NAD+): EKG83_06670, EKG83_42925.
3-Hydroxyphenylacetate <=> 3,4-Dihydroxyphenylacetate. 3-Hydroxyphenylacetate + Oxygen + NADH + H+ <=> 3,4-Dihydroxyphenylacetate + NAD+ + H2O (R03299, EC 1.14.14.9). Catalysed by 4-hydroxyphenylacetate 3-monooxygenase: EKG83_30765.
2-Carboxy-2,5-dihydro-5-oxofuran-2-acetate <=> 3-Carboxy-cis,cis-muconate (R03307, EC 5.5.1.2). Catalysed by 3-carboxy-cis,cis-muconate cycloisomerase: pcaB (EKG83_18945), pcaB (EKG83_20740).
3-Carboxy-cis,cis-muconate <=> 3,4-Dihydroxybenzoate. 3,4-Dihydroxybenzoate + Oxygen <=> 3-Carboxy-cis,cis-muconate (R01631, EC 1.13.11.3). Catalysed by protocatechuate 3,4-dioxygenase, alpha subunit: pcaG (EKG83_20735); protocatechuate 3,4-dioxygenase, beta subunit: pcaH (EKG83_20730).
2-Carboxy-2,5-dihydro-5-oxofuran-2-acetate <=> 2-Oxo-2,3-dihydrofuran-5-acetate. 2-Carboxy-2,5-dihydro-5-oxofuran-2-acetate <=> 2-Oxo-2,3-dihydrofuran-5-acetate + CO2 (R03470, EC 4.1.1.44). Catalysed by 4-carboxymuconolactone decarboxylase: EKG83_16155, pcaC (EKG83_20750).
2',3'-Cyclic AMP <=> 3'-AMP. 2',3'-Cyclic AMP + H2O <=> 3'-AMP (R03537, EC 3.1.4.16). Catalysed by 2',3'-cyclic-nucleotide 2'-phosphodiesterase / 3'-nucleotidase: EKG83_11355.
3'-AMP <=> Adenosine. 3'-AMP + H2O <=> Adenosine + Orthophosphate (R01562, EC 3.1.3.6). Catalysed by 2',3'-cyclic-nucleotide 2'-phosphodiesterase / 3'-nucleotidase: EKG83_11355; 5'/3'-nucleotidase: EKG83_24305.
2',3'-Cyclic UMP <=> 3'-UMP. 2',3'-Cyclic UMP + H2O <=> 3'-UMP (R03538, EC 3.1.4.16). Catalysed by 2',3'-cyclic-nucleotide 2'-phosphodiesterase / 3'-nucleotidase: EKG83_11355.
3'-UMP <=> Uridine. 3'-UMP + H2O <=> Uridine + Orthophosphate (R01877, EC 3.1.3.6). Catalysed by 2',3'-cyclic-nucleotide 2'-phosphodiesterase / 3'-nucleotidase: EKG83_11355; 5'/3'-nucleotidase: EKG83_24305.
Carbamate <=> Carbamoyl phosphate. ATP + Carbamate <=> ADP + Carbamoyl phosphate (R01395, EC 6.3.5.5). Catalysed by carbamoyl-phosphate synthase large subunit: EKG83_26435, EKG83_35915; carbamoyl-phosphate synthase small subunit: EKG83_35920.
D-Allose 6-phosphate <=> D-Allulose 6-phosphate (R09030, EC 5.3.1.6). Catalysed by ribose 5-phosphate isomerase B: EKG83_06680.
L-Selenocysteine <=> L-Alanine + Hydrogen selenide. L-Selenocysteine + Reduced acceptor <=> Hydrogen selenide + L-Alanine + Acceptor (R03599, EC 4.4.1.16). Catalysed by cysteine desulfurase / selenocysteine lyase: EKG83_35510, EKG83_38540.
Hydrogen selenide <=> Selenophosphoric acid. ATP + Hydrogen selenide + H2O <=> AMP + Selenophosphoric acid + Orthophosphate (R03595, EC 2.7.9.3). Catalysed by selenide, water dikinase: selD (EKG83_33335).
Selenophosphoric acid <=> L-Selenocysteinyl-tRNA(Sec). L-Seryl-tRNA(Sec) + Selenophosphoric acid <=> L-Selenocysteinyl-tRNA(Sec) + Orthophosphate (R08219, EC 2.9.1.1). Catalysed by L-seryl-tRNA(Ser) seleniumtransferase: EKG83_33325.
5,6-Dihydroxyindole <=> Indole-5,6-quinone. 2 5,6-Dihydroxyindole + Oxygen <=> 2 Indole-5,6-quinone + 2 H2O (R04884, EC 1.14.18.1). Catalysed by tyrosinase: EKG83_17370.
2-Dehydro-3-deoxy-L-fuconate <=> L-Fuconate. L-Fuconate <=> 2-Dehydro-3-deoxy-L-fuconate + H2O (R03688, EC 4.2.1.68). Catalysed by L-fuconate dehydratase: EKG83_02085.
Aminoacetone <=> Methylglyoxal. Aminoacetone + H2O + Oxygen <=> Methylglyoxal + Ammonia + Hydrogen peroxide (R02529, EC 1.4.3.4). Catalysed by monoamine oxidase: EKG83_18535, EKG83_20375.
Phylloquinone <=> Phylloquinol. Phylloquinone + NADH + H+ <=> Phylloquinol + NAD+ (R03816, EC 1.6.5.2). Catalysed by NAD(P)H dehydrogenase (quinone): EKG83_16355, EKG83_18030; NAD(P)H dehydrogenase (quinone): EKG83_02865, EKG83_17710, EKG83_20690, EKG83_36185.
Glutaminyl-tRNA <=> L-Glutamyl-tRNA(Gln). Glutaminyl-tRNA + L-Glutamate + Orthophosphate + ADP <=> L-Glutamyl-tRNA(Gln) + L-Glutamine + ATP + H2O (R03905, EC 6.3.5.7). Catalysed by aspartyl-tRNA(Asn)/glutamyl-tRNA(Gln) amidotransferase subunit A: gatA (EKG83_40380); aspartyl-tRNA(Asn)/glutamyl-tRNA(Gln) amidotransferase subunit B: gatB (EKG83_40370); aspartyl-tRNA(Asn)/glutamyl-tRNA(Gln) amidotransferase subunit C: gatC (EKG83_40385).
2',3'-Cyclic CMP <=> 3'-CMP. 2',3'-Cyclic CMP + H2O <=> 3'-CMP (R03929, EC 3.1.4.16). Catalysed by 2',3'-cyclic-nucleotide 2'-phosphodiesterase / 3'-nucleotidase: EKG83_11355.
3'-CMP <=> Cytidine. 3'-CMP + H2O <=> Cytidine + Orthophosphate (R02370, EC 3.1.3.6). Catalysed by 2',3'-cyclic-nucleotide 2'-phosphodiesterase / 3'-nucleotidase: EKG83_11355; 5'/3'-nucleotidase: EKG83_24305.
3-Hydroxyisovaleryl-CoA <=> 3-Methylcrotonyl-CoA. 3-Hydroxyisovaleryl-CoA <=> 3-Methylcrotonyl-CoA + H2O (R04137, EC 4.2.1.17). Catalysed by enoyl-CoA hydratase: EKG83_40625, EKG83_44275; 3-hydroxyacyl-CoA dehydrogenase / enoyl-CoA hydratase / 3-hydroxybutyryl-CoA epimerase: EKG83_38195.
Globoside <=> alpha-D-Galactosyl-(1->4)-beta-D-galactosyl-(1->4)-beta-D-glucosyl-(1<->1)-ceramide. alpha-D-Galactosyl-(1->4)-beta-D-galactosyl-(1->4)-beta-D-glucosyl-(1<->1)-ceramide + N-Acetyl-D-galactosamine <=> Globoside + H2O (R04184, EC 3.2.1.52). Catalysed by hexosaminidase: EKG83_02305, EKG83_06390, EKG83_22915.
alpha-D-Galactosyl-(1->4)-beta-D-galactosyl-(1->4)-beta-D-glucosyl-(1<->1)-ceramide <=> Lactosylceramide. alpha-D-Galactosyl-(1->4)-beta-D-galactosyl-(1->4)-beta-D-glucosyl-(1<->1)-ceramide + H2O <=> D-Galactose + Lactosylceramide (R03618, EC 3.2.1.22). Catalysed by alpha-galactosidase: EKG83_16640, EKG83_21835, EKG83_29065, EKG83_32470.
(2S,3S)-3-Hydroxy-2-methylbutanoyl-CoA <=> 2-Methylacetoacetyl-CoA. (2S,3S)-3-Hydroxy-2-methylbutanoyl-CoA + NAD+ <=> 2-Methylacetoacetyl-CoA + NADH + H+ (R04203, EC 1.1.1.35). Catalysed by 3-hydroxyacyl-CoA dehydrogenase / enoyl-CoA hydratase / 3-hydroxybutyryl-CoA epimerase: EKG83_38195.
(2S,3S)-3-Hydroxy-2-methylbutanoyl-CoA <=> 2-Methylbut-2-enoyl-CoA. (2S,3S)-3-Hydroxy-2-methylbutanoyl-CoA <=> 2-Methylbut-2-enoyl-CoA + H2O (R04204, EC 4.2.1.17). Catalysed by enoyl-CoA hydratase: EKG83_40625, EKG83_44275; 3-hydroxyacyl-CoA dehydrogenase / enoyl-CoA hydratase / 3-hydroxybutyryl-CoA epimerase: EKG83_38195.
2-Methylbut-2-enoyl-CoA <=> (S)-2-Methylbutanoyl-CoA. (S)-2-Methylbutanoyl-CoA + Acceptor <=> 2-Methylbut-2-enoyl-CoA + Reduced acceptor (R03172, EC 1.3.8.5, 1.3.8.7). Catalysed by acyl-CoA dehydrogenase: EKG83_09195, EKG83_11250, EKG83_23770, EKG83_27335; short-chain 2-methylacyl-CoA dehydrogenase: EKG83_41780.
4-Hydroxyphenylethanol <=> 4-Hydroxyphenylacetaldehyde. 4-Hydroxyphenylethanol + NAD+ <=> 4-Hydroxyphenylacetaldehyde + NADH + H+ (R04304, EC 1.1.1.90). Catalysed by aryl-alcohol dehydrogenase: EKG83_24460.
N-Acetyl-D-galactosaminyl-(N-acetylneuraminyl)-D-galactosyl-D-glucosylceramide <=> GM3. N-Acetyl-D-galactosaminyl-(N-acetylneuraminyl)-D-galactosyl-D-glucosylceramide + H2O <=> GM3 + N-Acetyl-D-galactosamine (R04586, EC 3.2.1.52). Catalysed by hexosaminidase: EKG83_02305, EKG83_06390, EKG83_22915.
GM3 <=> Lactosylceramide. Lactosylceramide + N-Acetylneuraminate <=> GM3 + H2O (R03491, EC 3.2.1.18). Catalysed by sialidase-1: EKG83_05720, EKG83_18510.
3-(3-Hydroxyphenyl)propanoic acid <=> 3-(2,3-Dihydroxyphenyl)propanoate. 3-(3-Hydroxyphenyl)propanoic acid + Oxygen + NADH + H+ <=> 3-(2,3-Dihydroxyphenyl)propanoate + H2O + NAD+ (R06786, EC 1.14.13.127). Catalysed by 3-(3-hydroxy-phenyl)propionate hydroxylase: EKG83_20190, EKG83_30845.
Phenylpropanoate <=> cis-3-(Carboxy-ethyl)-3,5-cyclo-hexadiene-1,2-diol. Phenylpropanoate + Oxygen + NADH + H+ <=> cis-3-(Carboxy-ethyl)-3,5-cyclo-hexadiene-1,2-diol + NAD+ (R06782, EC 1.14.12.19). Catalysed by 3-phenylpropionate/trans-cinnamate dioxygenase ferredoxin reductase component: EKG83_16085, EKG83_27265; 3-phenylpropionate/trans-cinnamate dioxygenase ferredoxin component: EKG83_35520.
5-Hydroxyindoleacetaldehyde <=> 5-Hydroxyindoleacetate. 5-Hydroxyindoleacetaldehyde + NAD+ + H2O <=> 5-Hydroxyindoleacetate + H+ + NADH (R04903, EC 1.2.1.3). Catalysed by aldehyde dehydrogenase (NAD+): EKG83_06670, EKG83_42925.
5-Hydroxykynurenamine <=> 4,6-Dihydroxyquinoline. 5-Hydroxykynurenamine + H2O + Oxygen <=> 4,6-Dihydroxyquinoline + Ammonia + Hydrogen peroxide + H2O (R04908, EC 1.4.3.4). Catalysed by monoamine oxidase: EKG83_18535, EKG83_20375.
5-Hydroxykynurenamine <=> 5-Hydroxykynurenine. 5-Hydroxykynurenamine + CO2 <=> 5-Hydroxykynurenine (R04909, EC 4.1.1.28). Catalysed by aromatic-L-amino-acid/L-tryptophan decarboxylase: EKG83_38335.
Se-Methyl-L-selenocysteine <=> Methaneselenol. Se-Methyl-L-selenocysteine + H2O <=> Pyruvate + Ammonia + Methaneselenol (R09366, EC 4.4.1.1). Catalysed by cystathionine gamma-lyase: EKG83_40170.
L-Selenocysteine <=> L-Selenocystathionine. O-Phosphorylhomoserine + L-Selenocysteine <=> L-Selenocystathionine + Orthophosphate (R04944, EC 2.5.1.48). Catalysed by cystathionine gamma-synthase: EKG83_03700, EKG83_32360.
L-Selenocystathionine <=> Selenohomocysteine. L-Selenocystathionine + H2O <=> Selenohomocysteine + Ammonia + Pyruvate (R04941, EC 4.4.1.13). Catalysed by cysteine-S-conjugate beta-lyase: EKG83_15070.
Selenohomocysteine <=> L-Selenomethionine. Selenohomocysteine + 5-Methyltetrahydropteroyltri-L-glutamate <=> L-Selenomethionine + Tetrahydropteroyltri-L-glutamate (R09365, EC 2.1.1.13). Catalysed by 5-methyltetrahydrofolate--homocysteine methyltransferase: EKG83_12470.
L-Selenomethionine <=> Methaneselenol. L-Selenomethionine + H2O <=> Methaneselenol + Ammonia + 2-Oxobutanoate (R04770, EC 4.4.1.1, 4.4.1.11). Catalysed by cystathionine gamma-lyase: EKG83_40170; methionine-gamma-lyase: EKG83_34775.
L-Selenomethionine <=> Selenomethionyl-tRNA(Met). ATP + L-Selenomethionine + tRNA(Met) <=> AMP + Diphosphate + Selenomethionyl-tRNA(Met) (R04773, EC 6.1.1.10). Catalysed by methionyl-tRNA synthetase: EKG83_03370, EKG83_42210.
L-Selenocysteine <=> L-Selenocystathionine. O-Succinyl-L-homoserine + L-Selenocysteine <=> L-Selenocystathionine + Succinate (R04946, EC 2.5.1.48). Catalysed by cystathionine gamma-synthase: EKG83_03700, EKG83_32360.
GA2 <=> Lactosylceramide. GA2 + H2O <=> Lactosylceramide + N-Acetyl-D-galactosamine (R03492, EC 3.2.1.52). Catalysed by hexosaminidase: EKG83_02305, EKG83_06390, EKG83_22915.
2',3'-Cyclic GMP <=> Guanosine 3'-phosphate. 2',3'-Cyclic GMP + H2O <=> Guanosine 3'-phosphate (R05135, EC 3.1.4.16). Catalysed by 2',3'-cyclic-nucleotide 2'-phosphodiesterase / 3'-nucleotidase: EKG83_11355.
Guanosine 3'-phosphate <=> Guanosine. Guanosine 3'-phosphate + H2O <=> Guanosine + Orthophosphate (R02148, EC 3.1.3.6). Catalysed by 2',3'-cyclic-nucleotide 2'-phosphodiesterase / 3'-nucleotidase: EKG83_11355; 5'/3'-nucleotidase: EKG83_24305.
trans-3-Chloroacrylic acid <=> trans-3-Chloroallyl aldehyde. trans-3-Chloroallyl aldehyde + H2O <=> trans-3-Chloroacrylic acid + 2 H+ (R05237, EC 1.2.1.3). Catalysed by aldehyde dehydrogenase (NAD+): EKG83_06670, EKG83_42925.
trans-3-Chloroallyl aldehyde <=> trans-3-Chloro-2-propene-1-ol. trans-3-Chloro-2-propene-1-ol + NAD+ <=> trans-3-Chloroallyl aldehyde + NADH + H+ (R05233, EC 1.1.1.1). Catalysed by alcohol dehydrogenase, propanol-preferring: EKG83_28935.
cis-3-Chloroacrylic acid <=> cis-3-Chloroallyl aldehyde. cis-3-Chloroallyl aldehyde + H2O <=> cis-3-Chloroacrylic acid + 2 H+ (R05238, EC 1.2.1.3). Catalysed by aldehyde dehydrogenase (NAD+): EKG83_06670, EKG83_42925.
cis-3-Chloroallyl aldehyde <=> cis-3-Chloro-2-propene-1-ol. cis-3-Chloro-2-propene-1-ol + NAD+ <=> cis-3-Chloroallyl aldehyde + NADH + H+ (R05234, EC 1.1.1.1). Catalysed by alcohol dehydrogenase, propanol-preferring: EKG83_28935.
Chloroacetic acid <=> Chloroacetaldehyde. Chloroacetaldehyde + NAD+ + H2O <=> Chloroacetic acid + NADH + H+ (R05286, EC 1.2.1.3). Catalysed by aldehyde dehydrogenase (NAD+): EKG83_06670, EKG83_42925.
Chloroacetic acid <=> Glycolate. Chloroacetic acid + H2O <=> Glycolate + Hydrochloric acid (R05287, EC 3.8.1.3). Catalysed by haloacetate dehalogenase: EKG83_24835.
cis-2-Chloro-4-carboxymethylenebut-2-en-1,4-olide <=> 2-Chloromaleylacetate. cis-2-Chloro-4-carboxymethylenebut-2-en-1,4-olide + H2O <=> 2-Chloromaleylacetate (R05511, EC 3.1.1.45). Catalysed by carboxymethylenebutenolidase: EKG83_00825, EKG83_22680, EKG83_23810.
D-Galactarate <=> 5-Dehydro-4-deoxy-D-glucarate. D-Galactarate <=> 5-Dehydro-4-deoxy-D-glucarate + H2O (R05608, EC 4.2.1.42). Catalysed by L-talarate/galactarate dehydratase: EKG83_18845.
Cobalt-precorrin 3 <=> Cobalt-precorrin 4. Cobalt-precorrin 3 + S-Adenosyl-L-methionine <=> Cobalt-precorrin 4 + S-Adenosyl-L-homocysteine (R05809, EC 2.1.1.131). Catalysed by precorrin-2 C20-methyltransferase / precorrin-3B C17-methyltransferase: EKG83_11645; cobalt-precorrin 5A hydrolase / cobalt-factor III methyltransferase / precorrin-3B C17-methyltransferase: EKG83_39325.
L-Allothreonine <=> Glycine. L-Allothreonine <=> Glycine + Acetaldehyde (R06171, EC 4.1.2.48). Catalysed by threonine aldolase: EKG83_45515.
4'-Hydroxyacetophenone <=> 4-Hydroxyphenyl acetate. 4'-Hydroxyacetophenone + NADPH + H+ + Oxygen <=> 4-Hydroxyphenyl acetate + NADP+ + H2O (R06892, EC 1.14.13.84). Catalysed by 4-hydroxyacetophenone monooxygenase: EKG83_16290, EKG83_27315.
4-Fluoromuconolactone <=> 2-Maleylacetate. 4-Fluoromuconolactone + H2O <=> 2-Maleylacetate + Hydrofluoric acid (R08121, EC 3.1.1.45). Catalysed by carboxymethylenebutenolidase: EKG83_00825, EKG83_22680, EKG83_23810.
7,9,12-Decaketide intermediate 4 <=> 7,9,12-Decaketide intermediate 5. 7,9,12-Decaketide intermediate 4 + NADPH + H+ <=> 7,9,12-Decaketide intermediate 5 + NADP+ (R09264, EC 1.1.1.-). Catalysed by ketoreductase: EKG83_16370, EKG83_32190.
1D-chiro-Inositol <=> 1-Keto-D-chiro-inositol. 1D-chiro-Inositol + NAD+ <=> 1-Keto-D-chiro-inositol + NADH + H+ (R09951, EC 1.1.1.369). Catalysed by myo-inositol 2-dehydrogenase / D-chiro-inositol 1-dehydrogenase: EKG83_45260.
Linamarin <=> Acetone cyanohydrin. Linamarin + H2O <=> Acetone cyanohydrin + beta-D-Glucose (R10040, EC 3.2.1.21). Catalysed by beta-glucosidase: EKG83_07040, EKG83_11040, EKG83_27365, EKG83_27385, EKG83_28705, EKG83_29505, EKG83_32135, EKG83_32415, EKG83_34470, EKG83_34485, EKG83_41340; beta-glucosidase: EKG83_00175, EKG83_11075, EKG83_11680, EKG83_33500, EKG83_38240.
Biotin sulfoxide <=> Biotin. Biotin sulfoxide + NADPH + H+ <=> Biotin + NADP+ + H2O (R10127, EC 1.-.-.-). Catalysed by biotin/methionine sulfoxide reductase: EKG83_30150.
(S)-2-Aminobutanoate <=> 2-Oxobutanoate. (S)-2-Aminobutanoate + 2-Oxoglutarate <=> 2-Oxobutanoate + L-Glutamate (R10991, EC 2.6.1.42). Catalysed by branched-chain amino acid aminotransferase: EKG83_07860, EKG83_18180, EKG83_25870, EKG83_33265.
(S)-2-Aminobutanoate <=> gamma-L-Glutamyl-L-2-aminobutyrate. ATP + L-Glutamate + (S)-2-Aminobutanoate <=> ADP + Orthophosphate + gamma-L-Glutamyl-L-2-aminobutyrate (R10993, EC 6.3.2.2). Catalysed by glutamate---cysteine ligase: EKG83_24610, EKG83_34705.
Isomaltose <=> D-Glucose. Isomaltose + H2O <=> alpha-D-Glucose + D-Glucose (R01718, EC 3.2.1.10). Catalysed by oligo-1,6-glucosidase: EKG83_28585, EKG83_31830.
Triacylated phosphatidyl-myo-inositol tetramannoside <=> Triacylated phosphatidyl-myo-inositol pentamannoside. beta-D-Mannosylphosphodecaprenol + Triacylated phosphatidyl-myo-inositol tetramannoside <=> Decaprenol phosphate + Triacylated phosphatidyl-myo-inositol pentamannoside (R11997, EC 2.4.1.-). Catalysed by alpha-1,2-mannosyltransferase: EKG83_03960.
Bilirubin <=> Biliverdin. Bilirubin + Oxidised coenzyme F420-(gamma-Glu)n <=> Biliverdin + Reduced coenzyme F420-(gamma-Glu)n (R12481, EC 1.3.98.-). Catalysed by F420H(2)-dependent biliverdin reductase: EKG83_11615.
Daidzin <=> Daidzein. Daidzin + H2O <=> Daidzein + beta-D-Glucose (R13051, EC 3.2.1.21). Catalysed by beta-glucosidase: EKG83_07040, EKG83_11040, EKG83_27365, EKG83_27385, EKG83_28705, EKG83_29505, EKG83_32135, EKG83_32415, EKG83_34470, EKG83_34485, EKG83_41340; beta-glucosidase: EKG83_00175, EKG83_11075, EKG83_11680, EKG83_33500, EKG83_38240.
Acyl-[acyl-carrier protein] + Malonyl-[acyl-carrier protein] <=> 3-Oxoacyl-[acyl-carrier protein] + CO2 + Acyl-carrier protein (R02768, EC 2.3.1.179). Catalysed by 3-oxoacyl-[acyl-carrier-protein] synthase II: EKG83_07645, EKG83_31080.

## Other genes on the map
EKG83_03485: acyl-CoA desaturase [K00507; EC 1.14.19.1]
atpB (EKG83_12945): ATP synthase F0 subunit A [K02108]
atpB (EKG83_41035): ATP synthase F0 subunit A [K02108]
EKG83_41025: F0F1 ATP synthase subunit B [K02109]
EKG83_41030: ATP F0F1 synthase subunit C [K02110]
EKG83_41015: F0F1 ATP synthase subunit alpha [K02111; EC 7.1.2.2, 7.2.2.1]
atpD (EKG83_41005): F0F1 ATP synthase subunit beta [K02112; EC 7.1.2.2, 7.2.2.1]
EKG83_41020: F0F1 ATP synthase subunit delta [K02113]
EKG83_40985: F0F1 ATP synthase subunit epsilon [K02114]
EKG83_41010: F0F1 ATP synthase subunit gamma [K02115]
ctaD (EKG83_05820): cytochrome c oxidase subunit I [K02274; EC 7.1.1.9]
ctaD (EKG83_33530): cytochrome c oxidase subunit I [K02274; EC 7.1.1.9]
ctaD (EKG83_34350): cytochrome c oxidase subunit I [K02274; EC 7.1.1.9]
coxB (EKG83_07940): cytochrome c oxidase subunit II [K02275; EC 7.1.1.9]
EKG83_07970: heme-copper oxidase subunit III [K02276; EC 7.1.1.9]
EKG83_20525: RbsD or FucU transport [K02431; EC 5.1.3.29]
EKG83_38790: penicillin-binding protein 2 [K03587; EC 3.4.16.4]
EKG83_03615: NAD(P)/FAD-dependent oxidoreductase [K03885; EC 1.6.5.9]
EKG83_11955: NAD(P)/FAD-dependent oxidoreductase [K03885; EC 1.6.5.9]
EKG83_17915: FAD-dependent oxidoreductase [K03885; EC 1.6.5.9]
EKG83_27700: oxidoreductase [K03885; EC 1.6.5.9]
EKG83_40010: oxidoreductase [K03885; EC 1.6.5.9]
EKG83_07975: c-type cytochrome [K03889; EC 7.1.1.8]
EKG83_07980: ubiquinol-cytochrome c reductase iron-sulfur subunit [K03890; EC 7.1.1.8]
EKG83_07985: cytochrome bc complex cytochrome b subunit [K03891; EC 7.1.1.8]
EKG83_00115: penicillin-binding protein 2 [K05364]
EKG83_43100: D-alanyl-D-alanine carboxypeptidase [K07258; EC 3.4.16.4]
dacB (EKG83_01620): D-alanyl-D-alanine carboxypeptidase/D-alanyl-D-alanine-endopeptidase [K07259; EC 3.4.16.4, 3.4.21.-]
dacB (EKG83_24870): D-alanyl-D-alanine carboxypeptidase/D-alanyl-D-alanine-endopeptidase [K07259; EC 3.4.16.4, 3.4.21.-]
EKG83_19015: L-lysine 6-monooxygenase [K10531; EC 1.14.13.195, 1.14.13.196]
EKG83_13170: DUF1702 family protein [K21161]
EKG83_27960: DUF1702 family protein [K21161]
EKG83_13105: CRTAC1 family protein [K21162]
EKG83_13165: CRTAC1 family protein [K21162]
EKG83_13175: VCBS repeat-containing protein [K21162]
EKG83_28010: CRTAC1 family protein [K21162]
EKG83_28035: CRTAC1 family protein [K21162]
EKG83_28005: enediyne biosynthesis protein [K21163]
EKG83_28040: enediyne biosynthesis protein [K21163]
EKG83_27965: cytochrome P450 [K21164]
EKG83_45375: theronine dehydrogenase [K22969; EC 1.1.1.47]
EKG83_07945: cytochrome c oxidase subunit 4 [K27109; EC 7.1.1.9]

## Modules complete in this genome
Valine/isoleucine biosynthesis, pyruvate => valine / 2-oxobutanoate => isoleucine (M00019)
Serine biosynthesis, glycerate-3P => serine (M00020)
Tryptophan biosynthesis, chorismate => tryptophan (M00023)
C10-C20 isoprenoid biosynthesis, bacteria (M00364)
C10-C20 isoprenoid biosynthesis, archaea (M00365)
Histidine biosynthesis, PRPP => histidine (M00026)
Ornithine biosynthesis, glutamate => ornithine (M00028)
Methionine degradation (M00035)
De novo purine biosynthesis, PRPP + glutamine => IMP (M00048)
Adenine ribonucleotide biosynthesis, IMP => ADP,ATP (M00049)
Guanine ribonucleotide biosynthesis, IMP => GDP,GTP (M00050)
Pyrimidine ribonucleotide biosynthesis, UMP => UDP/UTP,CDP/CTP (M00052)
Polyamine biosynthesis, arginine => ornithine => putrescine (M00134)
Leucine degradation, leucine => acetoacetate + acetyl-CoA (M00036)
beta-Oxidation, acyl-CoA synthesis (M00086)
Polyamine biosynthesis, arginine => agmatine => putrescine => spermidine (M00133)
GABA biosynthesis, eukaryotes, putrescine => GABA (M00135)
Cysteine biosynthesis, homocysteine + serine => cysteine (M00338)
NADH:quinone oxidoreductase, prokaryotes (M00144)
Succinate dehydrogenase, prokaryotes (M00149)
Citrate cycle, first carbon oxidation, oxaloacetate => 2-oxoglutarate (M00010)
Citrate cycle, second carbon oxidation, 2-oxoglutarate => oxaloacetate (M00011)
Glycolysis, core module involving three-carbon compounds (M00002)
Gluconeogenesis, oxaloacetate => fructose-6P (M00003)
Pentose phosphate pathway (Pentose phosphate cycle) (M00004)
PRPP biosynthesis, ribose-5P => PRPP (M00005)
Pentose phosphate pathway, oxidative phase, glucose-6P => ribulose-5P (M00006)
Glycolysis (Embden-Meyerhof pathway), glucose => pyruvate (M00001)
NAD biosynthesis, aspartate => quinolinate => NAD (M00115)
Pantothenate biosynthesis, valine/L-aspartate => pantothenate (M00119)
Pentose phosphate pathway, non-oxidative phase, fructose-6P => ribose-5P (M00007)
Entner-Doudoroff pathway, glucose-6P => glyceraldehyde-3P + pyruvate (M00008)
Citrate cycle (TCA cycle, Krebs cycle) (M00009)
Proline biosynthesis, glutamate => proline (M00015)
Lysine biosynthesis, succinyl-DAP pathway, aspartate => lysine (M00016)
Methionine biosynthesis, aspartate => homoserine => methionine (M00017)
Threonine biosynthesis, aspartate => homoserine => threonine (M00018)
Coenzyme A biosynthesis, pantothenate => CoA (M00120)
Heme biosynthesis, plants and bacteria, glutamate => heme (M00121)
Cobalamin biosynthesis, cobyrinate a,c-diamide => cobalamin (M00122)
Biotin biosynthesis, pimeloyl-ACP/CoA => biotin (M00123)
C5 isoprenoid biosynthesis, non-mevalonate pathway (M00096)
Lycopene biosynthesis, geranylgeranyl-PP => lycopene (M00097)
Propanoyl-CoA metabolism, propanoyl-CoA => succinyl-CoA (M00741)
Assimilatory sulfate reduction, sulfate => H2S (M00176)
Type II polyketide backbone biosynthesis, acyl-CoA + malonyl-CoA => polyketide (M00778)
Cytochrome bc1 complex respiratory unit (M00151)
Cytochrome c oxidase, prokaryotes (M00155)
Glycine cleavage system (M00621)
Galactose degradation, Leloir pathway, galactose => alpha-D-glucose-1P (M00632)
UDP-Gal biosynthesis, Gal => UDP-Gal (M00554)
Dissimilatory nitrate reduction, nitrate => ammonia (M00530)
Isoleucine biosynthesis, threonine => 2-oxobutanoate => isoleucine (M00570)
F-type ATPase, prokaryotes and chloroplasts (M00157)
Leucine biosynthesis, 2-oxoisovalerate => 2-oxoisocaproate (M00432)
Fatty acid biosynthesis, initiation (M00082)
Pyruvate oxidation, pyruvate => acetyl-CoA (M00307)
beta-Oxidation (M00087)
Phosphatidylethanolamine (PE) biosynthesis, PA => PS => PE (M00093)
Arginine biosynthesis, ornithine => arginine (M00844)
Siroheme biosynthesis, glutamyl-tRNA => siroheme (M00846)
dTDP-L-Rha biosynthesis, Glc-1P => dTDP-L-Rha (M00793)
Glycogen biosynthesis, glucose-1P => glycogen/starch (M00854)
Lipoic acid biosynthesis, plants and bacteria, octanoyl-ACP => dihydrolipoyl-E2/H (M00881)
Proline degradation, proline => glutamate (M00970)
Proline metabolism (M00972)
Heme biosynthesis, bacteria, glutamyl-tRNA => coproporphyrin III => heme (M00926)
UDP-GlcNAc biosynthesis, prokaryotes, Fru-6P => UDP-GlcNAc (M00909)
Pyridoxal phosphate biosynthesis, R5P + glyceraldehyde-3P + glutamine => pyridoxal-P (M00916)
UDP-MurNAc biosynthesis, Fru-6P => UDP-MurNAc (M00995)
Ergothioneine biosynthesis, bacteria, histidine => ergothioneine (M01062)
Ornithine-ammonia cycle (M00978)
Galactofuranan biosynthesis, decaprenyl phosphate + UDP-GlcNAc (+ dTDP-Rha/UDP-Galf) => GL-5 (M00888)
UDP-ManNAcA biosynthesis, UDP-GlcNAc => UDP-ManNAcA (M01014)
UDP-Galf biosynthesis, UDP-Glc => UDP-Galf (M01004)
GDP-Man biosynthesis, Fru-6P => GDP-Man (M01000)
GDP-6-deoxy-Tal biosynthesis, GDP-Man => GDP-6-deoxy-Tal (M01019)

## Related pathways
Glycolysis / Gluconeogenesis; Citrate cycle (TCA cycle); Pentose phosphate pathway; Pentose and glucuronate interconversions; Fructose and mannose metabolism; Galactose metabolism; Ascorbate and aldarate metabolism; Fatty acid biosynthesis; Fatty acid degradation; Mycolic acid biosynthesis; Secondary bile acid biosynthesis; Ubiquinone and other terpenoid-quinone biosynthesis; Oxidative phosphorylation; Arginine biosynthesis; Purine metabolism; Pyrimidine metabolism; Alanine, aspartate and glutamate metabolism; Tetracycline biosynthesis; Glycine, serine and threonine metabolism; Monobactam biosynthesis; Cysteine and methionine metabolism; Valine, leucine and isoleucine degradation; Valine, leucine and isoleucine biosynthesis; Lysine biosynthesis; Lysine degradation; Penicillin and cephalosporin biosynthesis; Arginine and proline metabolism; Carbapenem biosynthesis; Histidine metabolism; Tyrosine metabolism; Phenylalanine metabolism; Benzoate degradation; Tryptophan metabolism; Phenylalanine, tyrosine and tryptophan biosynthesis; Novobiocin biosynthesis; Staurosporine biosynthesis; Phenazine biosynthesis; beta-Alanine metabolism; Taurine and hypotaurine metabolism; Phosphonate and phosphinate metabolism; Selenocompound metabolism; Cyanoamino acid metabolism; D-Amino acid metabolism; Glutathione metabolism; Starch and sucrose metabolism; Other glycan degradation; Other types of O-glycan biosynthesis; Mannose type O-glycan biosynthesis; Amino sugar and nucleotide sugar metabolism; Streptomycin biosynthesis; Polyketide sugar unit biosynthesis; Acarbose and validamycin biosynthesis; Biosynthesis of various nucleotide sugars; O-Antigen repeat unit biosynthesis; Exopolysaccharide biosynthesis; Peptidoglycan biosynthesis; Teichoic acid biosynthesis; Glycerolipid metabolism; Inositol phosphate metabolism; Glycerophospholipid metabolism; Sulfoquinovose metabolism; Arabinogalactan biosynthesis - Mycobacterium; Arachidonic acid metabolism; alpha-Linolenic acid metabolism; Sphingolipid metabolism; Pyruvate metabolism; Xylene degradation; Polycyclic aromatic hydrocarbon degradation; Chloroalkane and chloroalkene degradation; Naphthalene degradation; Aminobenzoate degradation; Glyoxylate and dicarboxylate metabolism; Nitrotoluene degradation; Propanoate metabolism; Styrene degradation; Butanoate metabolism; C5-Branched dibasic acid metabolism; One carbon pool by folate; Methane metabolism; Carbon fixation by Calvin cycle; Other carbon fixation pathways; Thiamine metabolism; Riboflavin metabolism; Vitamin B6 metabolism; Nicotinate and nicotinamide metabolism; Pantothenate and CoA biosynthesis; Biotin metabolism; Lipoic acid metabolism; Folate biosynthesis; Porphyrin metabolism; Terpenoid backbone biosynthesis; Limonene degradation; Carotenoid biosynthesis; Pinene, camphor and geraniol degradation; Sesquiterpenoid and triterpenoid biosynthesis; Nitrogen metabolism; Sulfur metabolism; Caprolactam degradation; Degradation of flavonoids; Biosynthesis of various siderophores; Steroid degradation; Biosynthesis of various alkaloids; Biosynthesis of various other secondary metabolites; Biosynthesis of various antibiotics; Biosynthesis of various plant secondary metabolites; Biosynthesis of unsaturated fatty acids; Biosynthesis of ansamycins; Biosynthesis of siderophore group nonribosomal peptides; Biosynthesis of vancomycin group antibiotics; Biosynthesis of type II polyketide backbone; Biosynthesis of type II polyketide products; Biosynthesis of enediyne antibiotics
